A KEGG organism pathway
Organism: Yersinia pseudotuberculosis EP2/+ (Prokaryotes > Bacteria > Enterobacteria > Yersinia)
Genes are placed on KEGG's reference pathway by orthology. The organism may not use every step.

Genes:
wecA (BZ20_1957): undecaprenyl-phosphate alpha-N-acetylglucosaminyl 1-phosphatetransferase [K02851; EC 2.7.8.33, 2.7.8.35]
BZ20_1946: glycosyltransferase, WecB/TagA/CpsF family protein [K02852; EC 2.4.1.180]
BZ20_1948: 4-alpha-L-fucosyltransferase glycosyl transferase group 56 family protein [K12582; EC 2.4.1.325]
pgaC (BZ20_166): poly-beta-1,6 N-acetyl-D-glucosamine synthase [K11936; EC 2.4.1.-]
pgaD (BZ20_165): poly-beta-1,6-N-acetyl-D-glucosamine biosynthesis protein PgaD [K11937]
cysE (BZ20_2056): serine O-acetyltransferase [K00640; EC 2.3.1.30]

This pathway is Exopolysaccharide biosynthesis - Yersinia pseudotuberculosis EP2/+.
KEGG pathway ypr00543
Class: Metabolism > Glycan biosynthesis and metabolism

Extracellular polysaccharides or exopolysaccharides (EPS) are diverse macromolecules synthesized by microorganisms and secreted into the surrounding environment. Major parts of biofilms for bacterial communities are formed by exopolysaccharides, such as colonic acid, alginate, Psl polysaccharide, poly-N-acetyl-glucosamine and vibrio polysaccharide. Other examples of EPSs include amylovoran and stewartan in plant-pathogenic bacteria, as well as industrially used xanthan.
